Pathway: Biosynthesis of amino acids - Shewanella chilikensis
KEGG pathway schk01230
Organism: Shewanella chilikensis (Prokaryotes > Bacteria > other Gammaproteobacteria > Shewanella)
Genes are placed on KEGG's reference pathway by orthology. The organism may not use every step.
Class: Pathway map

This map presents a modular architecture of the biosynthesis pathways of twenty amino acids, which may be viewed as consisting of the core part and its extensions. The core part is the KEGG module for conversion of three-carbon compounds from glyceraldehyde-3P to pyruvate, together with the pathways around serine and glycine. This KEGG module is the most conserved one in the KEGG MODULE database and is found in almost all the completely sequenced genomes. The extensions are the pathways containing the reaction modules RM001, RM033, RM032, and RM002 for biosynthesis of branched-chain amino acids (left) and basic amino acids (bottom), and the pathways for biosynthesis of histidine and aromatic amino acids (top right). It is interesting to note that the so-called essential amino acids that cannot be synthesized in human and other organisms generally appear in these extensions. Furthermore, the bottom extension of basic amino acids appears to be most divergent containing multiple pathways for lysine biosynthesis and multiple gene sets for arginine biosynthesis.

## Valine/isoleucine biosynthesis, pyruvate => valine / 2-oxobutanoate => isoleucine (module M00019, complete in this genome)
1. Pyruvate => (S)-2-Acetolactate. (S)-2-Acetolactate + CO2 <=> 2 Pyruvate (R00226, EC 2.2.1.6). Catalysed by acetolactate synthase I/II/III large subunit: GII14_09970, GII14_20110; acetolactate synthase I/III small subunit: ilvN (GII14_09965); acetolactate synthase II small subunit: ilvM (GII14_20105).
2. (S)-2-Acetolactate <=> 3-Hydroxy-3-methyl-2-oxobutanoic acid (R05071, EC 1.1.1.86). Catalysed by ketol-acid reductoisomerase: ilvC (GII14_20115).
3. 3-Hydroxy-3-methyl-2-oxobutanoic acid => (R)-2,3-Dihydroxy-3-methylbutanoate. (R)-2,3-Dihydroxy-3-methylbutanoate + NADP+ <=> 3-Hydroxy-3-methyl-2-oxobutanoic acid + NADPH + H+ (R04440, EC 1.1.1.86). Catalysed by ketol-acid reductoisomerase: ilvC.
Alternative to steps 2-3: (S)-2-Acetolactate => (R)-2,3-Dihydroxy-3-methylbutanoate. (R)-2,3-Dihydroxy-3-methylbutanoate + NADP+ <=> (S)-2-Acetolactate + NADPH + H+ (R04439, EC 1.1.1.86). Catalysed by ketol-acid reductoisomerase: ilvC.
4. (R)-2,3-Dihydroxy-3-methylbutanoate => 3-Methyl-2-oxobutanoic acid. (R)-2,3-Dihydroxy-3-methylbutanoate <=> 3-Methyl-2-oxobutanoic acid + H2O (R04441, EC 4.2.1.9). Catalysed by dihydroxy-acid dehydratase: ilvD (GII14_20100).
5. 3-Methyl-2-oxobutanoic acid <=> L-Valine. L-Valine + 2-Oxoglutarate <=> 3-Methyl-2-oxobutanoic acid + L-Glutamate (R01214, EC 2.6.1.42). Catalysed by branched-chain amino acid aminotransferase: GII14_19825.
6. New starting compound: 2-Oxobutanoate => (S)-2-Aceto-2-hydroxybutanoate. Pyruvate + 2-Oxobutanoate <=> (S)-2-Aceto-2-hydroxybutanoate + CO2 (R08648, EC 2.2.1.6). Catalysed by acetolactate synthase I/II/III large subunit: GII14_09970, GII14_20110; acetolactate synthase I/III small subunit: ilvN; acetolactate synthase II small subunit: ilvM.
7. (S)-2-Aceto-2-hydroxybutanoate <=> (R)-3-Hydroxy-3-methyl-2-oxopentanoate (R05069, EC 1.1.1.86). Catalysed by ketol-acid reductoisomerase: ilvC.
8. (R)-3-Hydroxy-3-methyl-2-oxopentanoate => (R)-2,3-Dihydroxy-3-methylpentanoate. (R)-2,3-Dihydroxy-3-methylpentanoate + NADP+ <=> (R)-3-Hydroxy-3-methyl-2-oxopentanoate + NADPH + H+ (R05068, EC 1.1.1.86). Catalysed by ketol-acid reductoisomerase: ilvC.
9. (R)-2,3-Dihydroxy-3-methylpentanoate => (S)-3-Methyl-2-oxopentanoic acid. (R)-2,3-Dihydroxy-3-methylpentanoate <=> (S)-3-Methyl-2-oxopentanoic acid + H2O (R05070, EC 4.2.1.9). Catalysed by dihydroxy-acid dehydratase: ilvD.
10. (S)-3-Methyl-2-oxopentanoic acid <=> L-Isoleucine. L-Isoleucine + 2-Oxoglutarate <=> (S)-3-Methyl-2-oxopentanoic acid + L-Glutamate (R02199, EC 2.6.1.42). Catalysed by branched-chain amino acid aminotransferase: GII14_19825.

## Lysine biosynthesis, succinyl-DAP pathway, aspartate => lysine (module M00016, complete in this genome)
1. L-Aspartate => 4-Phospho-L-aspartate. ATP + L-Aspartate <=> ADP + 4-Phospho-L-aspartate (R00480, EC 2.7.2.4). Catalysed by aspartate kinase: GII14_07175, lysC (GII14_18220); bifunctional aspartokinase / homoserine dehydrogenase 1: thrA (GII14_06815); bifunctional aspartokinase / homoserine dehydrogenase 2: GII14_02305.
2. 4-Phospho-L-aspartate => L-Aspartate 4-semialdehyde. L-Aspartate 4-semialdehyde + Orthophosphate + NADP+ <=> 4-Phospho-L-aspartate + NADPH + H+ (R02291, EC 1.2.1.11). Catalysed by aspartate-semialdehyde dehydrogenase: GII14_09410.
3. L-Aspartate 4-semialdehyde => (2S,4S)-4-Hydroxy-2,3,4,5-tetrahydrodipicolinate. L-Aspartate 4-semialdehyde + Pyruvate <=> (2S,4S)-4-Hydroxy-2,3,4,5-tetrahydrodipicolinate + H2O (R10147, EC 4.3.3.7). Catalysed by 4-hydroxy-tetrahydrodipicolinate synthase: GII14_11185.
4. (2S,4S)-4-Hydroxy-2,3,4,5-tetrahydrodipicolinate => 2,3,4,5-Tetrahydrodipicolinate. 2,3,4,5-Tetrahydrodipicolinate + NAD+ + H2O <=> (2S,4S)-4-Hydroxy-2,3,4,5-tetrahydrodipicolinate + NADH + H+ (R04198, EC 1.17.1.8). Catalysed by 4-hydroxy-tetrahydrodipicolinate reductase: dapB (GII14_05195). Alternatively: 2,3,4,5-Tetrahydrodipicolinate + NADP+ + H2O <=> (2S,4S)-4-Hydroxy-2,3,4,5-tetrahydrodipicolinate + NADPH + H+ (R04199, EC 1.17.1.8). Catalysed by 4-hydroxy-tetrahydrodipicolinate reductase: dapB.
5. 2,3,4,5-Tetrahydrodipicolinate => N-Succinyl-2-L-amino-6-oxoheptanedioate. Succinyl-CoA + 2,3,4,5-Tetrahydrodipicolinate + H2O <=> CoA + N-Succinyl-2-L-amino-6-oxoheptanedioate (R04365, EC 2.3.1.117). Catalysed by 2,3,4,5-tetrahydropyridine-2,6-dicarboxylate N-succinyltransferase: dapD (GII14_15470).
6. N-Succinyl-2-L-amino-6-oxoheptanedioate => N-Succinyl-LL-2,6-diaminoheptanedioate. N-Succinyl-LL-2,6-diaminoheptanedioate + 2-Oxoglutarate <=> N-Succinyl-2-L-amino-6-oxoheptanedioate + L-Glutamate (R04475, EC 2.6.1.17). Catalysed by acetylornithine/N-succinyldiaminopimelate aminotransferase: astC (GII14_03595).
7. N-Succinyl-LL-2,6-diaminoheptanedioate => LL-2,6-Diaminoheptanedioate. N-Succinyl-LL-2,6-diaminoheptanedioate + H2O <=> Succinate + LL-2,6-Diaminoheptanedioate (R02734, EC 3.5.1.18). Catalysed by succinyl-diaminopimelate desuccinylase: dapE (GII14_12390).
8. LL-2,6-Diaminoheptanedioate <=> meso-2,6-Diaminoheptanedioate (R02735, EC 5.1.1.7). Catalysed by diaminopimelate epimerase: dapF (GII14_19630).
9. meso-2,6-Diaminoheptanedioate => L-Lysine. meso-2,6-Diaminoheptanedioate <=> L-Lysine + CO2 (R00451, EC 4.1.1.20). Catalysed by diaminopimelate decarboxylase: lysA (GII14_19635).

## Methionine biosynthesis, aspartate => homoserine => methionine (module M00017, complete in this genome)
1. L-Aspartate => 4-Phospho-L-aspartate. Reaction R00480 (GII14_07175, lysC, thrA, GII14_02305), as in step 1 of module M00016.
2. 4-Phospho-L-aspartate => L-Aspartate 4-semialdehyde. Reaction R02291 (GII14_09410), as in step 2 of module M00016.
3. L-Aspartate 4-semialdehyde => L-Homoserine. L-Homoserine + NAD+ <=> L-Aspartate 4-semialdehyde + NADH + H+ (R01773, EC 1.1.1.3). Catalysed by bifunctional aspartokinase / homoserine dehydrogenase 1: thrA; bifunctional aspartokinase / homoserine dehydrogenase 2: GII14_02305. Alternatively: L-Homoserine + NADP+ <=> L-Aspartate 4-semialdehyde + NADPH + H+ (R01775, EC 1.1.1.3). Catalysed by bifunctional aspartokinase / homoserine dehydrogenase 1: thrA; bifunctional aspartokinase / homoserine dehydrogenase 2: GII14_02305.
4. L-Homoserine => O-Succinyl-L-homoserine. Succinyl-CoA + L-Homoserine <=> CoA + O-Succinyl-L-homoserine (R01777, EC 2.3.1.46). Catalysed by homoserine O-acetyltransferase/O-succinyltransferase: GII14_09685; homoserine O-succinyltransferase/O-acetyltransferase: metA (GII14_09015).
5. O-Succinyl-L-homoserine => L-Cystathionine. O-Succinyl-L-homoserine + L-Cysteine <=> L-Cystathionine + Succinate (R03260, EC 2.5.1.48). Catalysed by cystathionine gamma-synthase: metB (GII14_02300).
6. From the product of step 3: L-Homoserine => O-Phospho-L-homoserine. ATP + L-Homoserine <=> ADP + O-Phospho-L-homoserine (R01771, EC 2.7.1.39). Catalysed by homoserine kinase: thrB (GII14_06820).
7. O-Phospho-L-homoserine => L-Cystathionine. Reaction R13363. No gene is listed for this step.
8. L-Cystathionine => L-Homocysteine. L-Cystathionine + H2O <=> L-Homocysteine + Ammonia + Pyruvate (R01286, EC 4.4.1.13). Catalysed by cysteine-S-conjugate beta-lyase: GII14_12795.
9. L-Homocysteine => L-Methionine. 5-Methyltetrahydrofolate + L-Homocysteine <=> Tetrahydrofolate + L-Methionine (R00946, EC 2.1.1.13). Catalysed by 5-methyltetrahydrofolate--homocysteine methyltransferase: metH (GII14_18285). Alternatively: 5-Methyltetrahydropteroyltri-L-glutamate + L-Homocysteine <=> Tetrahydropteroyltri-L-glutamate + L-Methionine (R04405, EC 2.1.1.14). Catalysed by 5-methyltetrahydropteroyltriglutamate--homocysteine methyltransferase: metE (GII14_17770).

## Histidine biosynthesis, PRPP => histidine (module M00026, complete in this genome)
1. 5-Phospho-alpha-D-ribose 1-diphosphate => 1-(5-Phospho-D-ribosyl)-ATP. 1-(5-Phospho-D-ribosyl)-ATP + Diphosphate <=> ATP + 5-Phospho-alpha-D-ribose 1-diphosphate (R01071, EC 2.4.2.17). Catalysed by ATP phosphoribosyltransferase: hisG (GII14_12095).
2. 1-(5-Phospho-D-ribosyl)-ATP => Phosphoribosyl-AMP. 1-(5-Phospho-D-ribosyl)-ATP + H2O <=> Phosphoribosyl-AMP + Diphosphate (R04035, EC 3.6.1.31). Catalysed by phosphoribosyl-AMP cyclohydrolase / phosphoribosyl-ATP pyrophosphohydrolase: GII14_12130.
3. Phosphoribosyl-AMP => 5-(5-Phospho-D-ribosylaminoformimino)-1-(5-phosphoribosyl)-imidazole-4-carboxamide. Phosphoribosyl-AMP + H2O <=> 5-(5-Phospho-D-ribosylaminoformimino)-1-(5-phosphoribosyl)-imidazole-4-carboxamide (R04037, EC 3.5.4.19). Catalysed by phosphoribosyl-AMP cyclohydrolase / phosphoribosyl-ATP pyrophosphohydrolase: GII14_12130.
4. 5-(5-Phospho-D-ribosylaminoformimino)-1-(5-phosphoribosyl)-imidazole-4-carboxamide <=> N-(5'-Phospho-D-1'-ribulosylformimino)-5-amino-1-(5''-phospho-D-ribosyl)-4-imidazolecarboxamide (R04640, EC 5.3.1.16). Catalysed by phosphoribosylformimino-5-aminoimidazole carboxamide ribotide isomerase: hisA (GII14_12120).
5. N-(5'-Phospho-D-1'-ribulosylformimino)-5-amino-1-(5''-phospho-D-ribosyl)-4-imidazolecarboxamide => D-erythro-1-(Imidazol-4-yl)glycerol 3-phosphate. N-(5'-Phospho-D-1'-ribulosylformimino)-5-amino-1-(5''-phospho-D-ribosyl)-4-imidazolecarboxamide + L-Glutamine <=> D-erythro-1-(Imidazol-4-yl)glycerol 3-phosphate + 1-(5'-Phosphoribosyl)-5-amino-4-imidazolecarboxamide + L-Glutamate (R04558, EC 4.3.2.10). Catalysed by imidazole glycerol-phosphate synthase subunit HisF: hisF (GII14_12125); imidazole glycerol-phosphate synthase subunit HisH: hisH (GII14_12115).
6. D-erythro-1-(Imidazol-4-yl)glycerol 3-phosphate => 3-(Imidazol-4-yl)-2-oxopropyl phosphate. D-erythro-1-(Imidazol-4-yl)glycerol 3-phosphate <=> 3-(Imidazol-4-yl)-2-oxopropyl phosphate + H2O (R03457, EC 4.2.1.19). Catalysed by imidazoleglycerol-phosphate dehydratase / histidinol-phosphatase: hisB (GII14_12110).
7. 3-(Imidazol-4-yl)-2-oxopropyl phosphate => L-Histidinol phosphate. L-Histidinol phosphate + 2-Oxoglutarate <=> 3-(Imidazol-4-yl)-2-oxopropyl phosphate + L-Glutamate (R03243, EC 2.6.1.9). Catalysed by histidinol-phosphate aminotransferase: GII14_12105, GII14_16495.
8. L-Histidinol phosphate => L-Histidinol. L-Histidinol phosphate + H2O <=> L-Histidinol + Orthophosphate (R03013, EC 3.1.3.15). Catalysed by imidazoleglycerol-phosphate dehydratase / histidinol-phosphatase: hisB.
9. L-Histidinol => L-Histidinal. L-Histidinol + NAD+ <=> L-Histidinal + NADH + H+ (R03012, EC 1.1.1.23). Catalysed by histidinol dehydrogenase: hisD (GII14_12100).
10. L-Histidinal => L-Histidine. L-Histidinal + H2O + NAD+ <=> L-Histidine + NADH + H+ (R01163, EC 1.1.1.23). Catalysed by histidinol dehydrogenase: hisD.

## Shikimate pathway, phosphoenolpyruvate + erythrose-4P => chorismate (module M00022, complete in this genome)
1. Phosphoenolpyruvate + D-Erythrose 4-phosphate => 2-Dehydro-3-deoxy-D-arabino-heptonate 7-phosphate. Phosphoenolpyruvate + D-Erythrose 4-phosphate + H2O <=> 2-Dehydro-3-deoxy-D-arabino-heptonate 7-phosphate + Orthophosphate (R01826, EC 2.5.1.54). Catalysed by 3-deoxy-7-phosphoheptulonate synthase: aroG (GII14_04395), GII14_06750, GII14_09600.
2. 2-Dehydro-3-deoxy-D-arabino-heptonate 7-phosphate => 3-Dehydroquinate. 2-Dehydro-3-deoxy-D-arabino-heptonate 7-phosphate <=> 3-Dehydroquinate + Orthophosphate (R03083, EC 4.2.3.4). Catalysed by 3-dehydroquinate synthase: aroB (GII14_01345).
3. 3-Dehydroquinate => 3-Dehydroshikimate. 3-Dehydroquinate <=> 3-Dehydroshikimate + H2O (R03084, EC 4.2.1.10). Catalysed by 3-dehydroquinate dehydratase II: aroQ (GII14_19010).
4. 3-Dehydroshikimate => Shikimate. Shikimate + NADP+ <=> 3-Dehydroshikimate + NADPH + H+ (R02413, EC 1.1.1.25). Catalysed by shikimate dehydrogenase: aroE (GII14_00165).
5. Shikimate => Shikimate 3-phosphate. ATP + Shikimate <=> ADP + Shikimate 3-phosphate (R02412, EC 2.7.1.71). Catalysed by shikimate kinase: aroK (GII14_01340).
6. Shikimate 3-phosphate => 5-O-(1-Carboxyvinyl)-3-phosphoshikimate. Phosphoenolpyruvate + Shikimate 3-phosphate <=> Orthophosphate + 5-O-(1-Carboxyvinyl)-3-phosphoshikimate (R03460, EC 2.5.1.19). Catalysed by 3-phosphoshikimate 1-carboxyvinyltransferase: aroA (GII14_11630).
7. 5-O-(1-Carboxyvinyl)-3-phosphoshikimate => Chorismate. 5-O-(1-Carboxyvinyl)-3-phosphoshikimate <=> Chorismate + Orthophosphate (R01714, EC 4.2.3.5). Catalysed by chorismate synthase: aroC (GII14_13915).

## Tryptophan biosynthesis, chorismate => tryptophan (module M00023, complete in this genome)
1. Chorismate => Anthranilate. Chorismate + Ammonia <=> Anthranilate + Pyruvate + H2O (R00985, EC 4.1.3.27). Catalysed by anthranilate synthase component I: GII14_08600; anthranilate synthase component II: GII14_08595. Alternatively: Chorismate + L-Glutamine <=> Anthranilate + Pyruvate + L-Glutamate (R00986, EC 4.1.3.27). Catalysed by anthranilate synthase component I: GII14_08600; anthranilate synthase component II: GII14_08595.
2. Anthranilate => N-(5-Phospho-D-ribosyl)anthranilate. N-(5-Phospho-D-ribosyl)anthranilate + Diphosphate <=> Anthranilate + 5-Phospho-alpha-D-ribose 1-diphosphate (R01073, EC 2.4.2.18). Catalysed by anthranilate phosphoribosyltransferase: trpD (GII14_08590).
3. N-(5-Phospho-D-ribosyl)anthranilate <=> 1-(2-Carboxyphenylamino)-1-deoxy-D-ribulose 5-phosphate (R03509, EC 5.3.1.24). Catalysed by indole-3-glycerol phosphate synthase / phosphoribosylanthranilate isomerase: trpCF (GII14_08585).
4. 1-(2-Carboxyphenylamino)-1-deoxy-D-ribulose 5-phosphate => Indoleglycerol phosphate. 1-(2-Carboxyphenylamino)-1-deoxy-D-ribulose 5-phosphate <=> Indoleglycerol phosphate + CO2 + H2O (R03508, EC 4.1.1.48). Catalysed by indole-3-glycerol phosphate synthase / phosphoribosylanthranilate isomerase: trpCF.
5. Indoleglycerol phosphate => L-Tryptophan. L-Serine + Indoleglycerol phosphate <=> L-Tryptophan + D-Glyceraldehyde 3-phosphate + H2O (R02722, EC 4.2.1.20). Catalysed by tryptophan synthase alpha chain: trpA (GII14_08575); tryptophan synthase beta chain: trpB (GII14_08580).

## Glycolysis, core module involving three-carbon compounds (module M00002, complete in this genome)
1. Glycerone phosphate <=> D-Glyceraldehyde 3-phosphate. D-Glyceraldehyde 3-phosphate <=> Glycerone phosphate (R01015, EC 5.3.1.1). Catalysed by triosephosphate isomerase (TIM): GII14_05260.
2. D-Glyceraldehyde 3-phosphate <=> 3-Phospho-D-glyceroyl phosphate. D-Glyceraldehyde 3-phosphate + Orthophosphate + NAD+ <=> 3-Phospho-D-glyceroyl phosphate + NADH + H+ (R01061, EC 1.2.1.12). Catalysed by glyceraldehyde 3-phosphate dehydrogenase (phosphorylating): gap (GII14_11030), GII14_11040.
3. 3-Phospho-D-glyceroyl phosphate <=> 3-Phospho-D-glycerate. ATP + 3-Phospho-D-glycerate <=> ADP + 3-Phospho-D-glyceroyl phosphate (R01512, EC 2.7.2.3). Catalysed by phosphoglycerate kinase: pgk (GII14_17490).
4. 3-Phospho-D-glycerate <=> 2-Phospho-D-glycerate. 2-Phospho-D-glycerate <=> 3-Phospho-D-glycerate (R01518, EC 5.4.2.12). Catalysed by 2,3-bisphosphoglycerate-independent phosphoglycerate mutase: GII14_00230.
5. 2-Phospho-D-glycerate <=> Phosphoenolpyruvate. 2-Phospho-D-glycerate <=> Phosphoenolpyruvate + H2O (R00658, EC 4.2.1.11). Catalysed by enolase 1/2/3: GII14_15175.
6. Phosphoenolpyruvate => Pyruvate. ATP + Pyruvate <=> ADP + Phosphoenolpyruvate (R00200, EC 2.7.1.40). Catalysed by pyruvate kinase: pyk (GII14_12465).

## Ornithine biosynthesis, glutamate => ornithine (module M00028, complete in this genome)
1. L-Glutamate => N-Acetyl-L-glutamate. Acetyl-CoA + L-Glutamate <=> CoA + N-Acetyl-L-glutamate (R00259, EC 2.3.1.1). Catalysed by amino-acid N-acetyltransferase: GII14_19540.
2. N-Acetyl-L-glutamate => N-Acetyl-L-glutamate 5-phosphate. ATP + N-Acetyl-L-glutamate <=> ADP + N-Acetyl-L-glutamate 5-phosphate (R02649, EC 2.7.2.8). Catalysed by acetylglutamate kinase: argB (GII14_01290).
3. N-Acetyl-L-glutamate 5-phosphate => N-Acetyl-L-glutamate 5-semialdehyde. N-Acetyl-L-glutamate 5-semialdehyde + Orthophosphate + NADP+ <=> N-Acetyl-L-glutamate 5-phosphate + NADPH + H+ (R03443, EC 1.2.1.38). Catalysed by N-acetyl-gamma-glutamyl-phosphate reductase: argC (GII14_01285).
4. N-Acetyl-L-glutamate 5-semialdehyde => N-Acetylornithine. N-Acetylornithine + 2-Oxoglutarate <=> N-Acetyl-L-glutamate 5-semialdehyde + L-Glutamate (R02283, EC 2.6.1.11). Catalysed by acetylornithine/N-succinyldiaminopimelate aminotransferase: astC.
5. N-Acetylornithine => L-Ornithine. N-Acetylornithine + H2O <=> Acetate + L-Ornithine (R00669, EC 3.5.1.16). Catalysed by acetylornithine deacetylase: argE (GII14_01280).

## Pentose phosphate pathway, non-oxidative phase, fructose-6P => ribose-5P (module M00007, complete in this genome)
1. D-Fructose 6-phosphate + D-Glyceraldehyde 3-phosphate <=> D-Erythrose 4-phosphate + D-Xylulose 5-phosphate (R01067, EC 2.2.1.1). Catalysed by transketolase: tkt (GII14_17500).
2. D-Erythrose 4-phosphate + D-Fructose 6-phosphate <=> Sedoheptulose 7-phosphate + D-Glyceraldehyde 3-phosphate. Sedoheptulose 7-phosphate + D-Glyceraldehyde 3-phosphate <=> D-Erythrose 4-phosphate + D-Fructose 6-phosphate (R08575, EC 2.2.1.2). Catalysed by transaldolase: tal (GII14_15960).
3. Sedoheptulose 7-phosphate + D-Glyceraldehyde 3-phosphate <=> D-Ribose 5-phosphate + D-Xylulose 5-phosphate (R01641, EC 2.2.1.1). Catalysed by transketolase: tkt.
4. D-Xylulose 5-phosphate <=> D-Ribulose 5-phosphate. D-Ribulose 5-phosphate <=> D-Xylulose 5-phosphate (R01529, EC 5.1.3.1). Catalysed by ribulose-phosphate 3-epimerase: GII14_01370.
5. D-Ribulose 5-phosphate <=> D-Ribose 5-phosphate. D-Ribose 5-phosphate <=> D-Ribulose 5-phosphate (R01056, EC 5.3.1.6). Catalysed by ribose 5-phosphate isomerase A: rpiA (GII14_03975).

## Citrate cycle, first carbon oxidation, oxaloacetate => 2-oxoglutarate (module M00010, complete in this genome)
1. Oxaloacetate + Acetyl-CoA => Citrate. Citrate + CoA <=> Acetyl-CoA + H2O + Oxaloacetate (R00351, EC 2.3.3.1, 2.3.3.5). Catalysed by citrate synthase: GII14_08665; 2-methylcitrate synthase: prpC (GII14_19800).
2. Citrate => Isocitrate. Citrate <=> cis-Aconitate + H2O (R01325, EC 4.2.1.3). Catalysed by aconitate hydratase: acnA (GII14_17950); aconitate hydratase 2 / 2-methylisocitrate dehydratase: acnB (GII14_02125). Then: Isocitrate <=> cis-Aconitate + H2O (R01900, EC 4.2.1.3). Catalysed by aconitate hydratase: acnA; aconitate hydratase 2 / 2-methylisocitrate dehydratase: acnB. Alternatively: Citrate <=> Isocitrate (R01324, EC 4.2.1.3). Catalysed by aconitate hydratase: acnA; aconitate hydratase 2 / 2-methylisocitrate dehydratase: acnB.
3. Isocitrate => 2-Oxoglutarate. Isocitrate + NADP+ <=> Oxalosuccinate + NADPH + H+ (R01899, EC 1.1.1.42). Catalysed by isocitrate dehydrogenase: GII14_09765. Then: Oxalosuccinate <=> 2-Oxoglutarate + CO2 (R00268, EC 1.1.1.42). Catalysed by isocitrate dehydrogenase: GII14_09765. Alternatively: Isocitrate + NADP+ <=> 2-Oxoglutarate + CO2 + NADPH + H+ (R00267, EC 1.1.1.42). Catalysed by isocitrate dehydrogenase: GII14_09765. Alternatively: Isocitrate + NAD+ <=> 2-Oxoglutarate + CO2 + NADH + H+ (R00709, EC 1.1.1.41). Catalysed by isocitrate dehydrogenase (NAD+): GII14_07095.

## Serine biosynthesis, glycerate-3P => serine (module M00020, complete in this genome)
1. 3-Phospho-D-glycerate <=> 3-Phosphonooxypyruvate. 3-Phospho-D-glycerate + NAD+ <=> 3-Phosphonooxypyruvate + NADH + H+ (R01513, EC 1.1.1.95). Catalysed by D-3-phosphoglycerate dehydrogenase / 2-oxoglutarate reductase: serA (GII14_17880).
2. 3-Phosphonooxypyruvate <=> O-Phospho-L-serine. O-Phospho-L-serine + 2-Oxoglutarate <=> 3-Phosphonooxypyruvate + L-Glutamate (R04173, EC 2.6.1.52). Catalysed by phosphoserine aminotransferase: serC (GII14_11640).
3. O-Phospho-L-serine => L-Serine. O-Phospho-L-serine + H2O <=> L-Serine + Orthophosphate (R00582, EC 3.1.3.3). Catalysed by phosphoserine phosphatase: serB (GII14_06245).

## Proline biosynthesis, glutamate => proline (module M00015, complete in this genome)
1. L-Glutamate => L-Glutamyl 5-phosphate. ATP + L-Glutamate <=> ADP + L-Glutamyl 5-phosphate (R00239, EC 2.7.2.11). Catalysed by glutamate 5-kinase: proB (GII14_02980), proB (GII14_16325).
2. L-Glutamyl 5-phosphate => L-Glutamate 5-semialdehyde. L-Glutamate 5-semialdehyde + Orthophosphate + NADP+ <=> L-Glutamyl 5-phosphate + NADPH + H+ (R03313, EC 1.2.1.41). Catalysed by glutamate-5-semialdehyde dehydrogenase: GII14_02975, GII14_16320.
3. L-Glutamate 5-semialdehyde => (S)-1-Pyrroline-5-carboxylate. L-Glutamate 5-semialdehyde <=> (S)-1-Pyrroline-5-carboxylate + H2O (R03314). Non-enzymatic.
4. (S)-1-Pyrroline-5-carboxylate => L-Proline. L-Proline + NADP+ <=> (S)-1-Pyrroline-5-carboxylate + NADPH + H+ (R01251, EC 1.5.1.2). Catalysed by pyrroline-5-carboxylate reductase: GII14_16075.

## Arginine biosynthesis, ornithine => arginine (module M00844, complete in this genome)
1. Carbamoyl phosphate + L-Ornithine => L-Citrulline. Carbamoyl phosphate + L-Ornithine <=> Orthophosphate + L-Citrulline (R01398, EC 2.1.3.3). Catalysed by ornithine carbamoyltransferase: GII14_01295.
2. L-Citrulline + L-Aspartate => N-(L-Arginino)succinate. ATP + L-Citrulline + L-Aspartate <=> AMP + Diphosphate + N-(L-Arginino)succinate (R01954, EC 6.3.4.5). Catalysed by argininosuccinate synthase: GII14_01300.
3. N-(L-Arginino)succinate => L-Arginine + Fumarate. N-(L-Arginino)succinate <=> Fumarate + L-Arginine (R01086, EC 4.3.2.1). Catalysed by argininosuccinate lyase: argH (GII14_01305).

## Cysteine biosynthesis, serine => cysteine (module M00021, complete in this genome)
1. L-Serine => O-Acetyl-L-serine. L-Serine + Acetyl-CoA <=> O-Acetyl-L-serine + CoA (R00586, EC 2.3.1.30). Catalysed by serine O-acetyltransferase: cysE (GII14_14500).
2. O-Acetyl-L-serine + Hydrogen sulfide => L-Cysteine. O-Acetyl-L-serine + Hydrogen sulfide <=> L-Cysteine + Acetate (R00897, EC 2.5.1.47). Catalysed by cysteine synthase: cysK (GII14_13580).

## Phenylalanine biosynthesis, chorismate => phenylpyruvate => phenylalanine (module M00024, partly present)
1. Chorismate <=> Prephenate (R01715, EC 5.4.99.5). Catalysed by chorismate mutase / prephenate dehydratase: GII14_06780; chorismate mutase / prephenate dehydrogenase: tyrA (GII14_06755).
2. Prephenate => Phenylpyruvate. Prephenate <=> Phenylpyruvate + H2O + CO2 (R01373, EC 4.2.1.51). Catalysed by chorismate mutase / prephenate dehydratase: GII14_06780.
3. Phenylpyruvate => L-Phenylalanine. L-Phenylalanine + 2-Oxoglutarate <=> Phenylpyruvate + L-Glutamate (R00694, EC 2.6.1.1, 2.6.1.9). Catalysed by aspartate aminotransferase: GII14_10665, GII14_11635; histidinol-phosphate aminotransferase: GII14_12105, GII14_16495.

## Tyrosine biosynthesis, chorismate => HPP => tyrosine (module M00025, partly present)
1. Chorismate => Prephenate. Reaction R01715 (GII14_06780, tyrA), as in step 1 of module M00024.
2. Prephenate => 3-(4-Hydroxyphenyl)pyruvate. Prephenate + NAD+ <=> 3-(4-Hydroxyphenyl)pyruvate + CO2 + NADH + H+ (R01728, EC 1.3.1.12). Catalysed by chorismate mutase / prephenate dehydrogenase: tyrA.
3. 3-(4-Hydroxyphenyl)pyruvate => L-Tyrosine. L-Tyrosine + 2-Oxoglutarate <=> 3-(4-Hydroxyphenyl)pyruvate + L-Glutamate (R00734, EC 2.6.1.1, 2.6.1.9). Catalysed by aspartate aminotransferase: GII14_10665, GII14_11635; histidinol-phosphate aminotransferase: GII14_12105, GII14_16495.

## Isoleucine biosynthesis, pyruvate => 2-oxobutanoate (module M00535, partly present)
1. Pyruvate => (R)-2-Methylmalate. Reaction R07399. No gene is listed for this step.
2. (R)-2-Methylmalate => 2-Methylmaleate. (R)-2-Methylmalate <=> 2-Methylmaleate + H2O (R03896, EC 4.2.1.35). Catalysed by 3-isopropylmalate/(R)-2-methylmalate dehydratase large subunit: leuC (GII14_01815); 3-isopropylmalate/(R)-2-methylmalate dehydratase small subunit: leuD (GII14_01820).
3. 2-Methylmaleate => D-erythro-3-Methylmalate. 2-Methylmaleate + H2O <=> D-erythro-3-Methylmalate (R03898, EC 4.2.1.35). Catalysed by 3-isopropylmalate/(R)-2-methylmalate dehydratase large subunit: leuC; 3-isopropylmalate/(R)-2-methylmalate dehydratase small subunit: leuD.
4. D-erythro-3-Methylmalate => 2-Oxobutanoate. 2-Oxobutanoate + CO2 + NADH + H+ <=> D-erythro-3-Methylmalate + NAD+ (R00994, EC 1.1.1.85). Catalysed by 3-isopropylmalate dehydrogenase: leuB (GII14_01810).

## Cysteine biosynthesis, methionine => cysteine (module M00609, partly present)
1. L-Methionine => S-Adenosyl-L-methionine. Orthophosphate + Diphosphate + S-Adenosyl-L-methionine <=> ATP + L-Methionine + H2O (R00177, EC 2.5.1.6). Catalysed by S-adenosylmethionine synthetase: GII14_17505.
2. S-Adenosyl-L-methionine => S-Adenosyl-L-homocysteine. Reaction R10404. No gene is listed for this step.
3. S-Adenosyl-L-homocysteine => S-Ribosyl-L-homocysteine. S-Adenosyl-L-homocysteine + H2O <=> S-Ribosyl-L-homocysteine + Adenine (R00194, EC 3.2.2.9). Catalysed by adenosylhomocysteine nucleosidase: GII14_06425.
4. S-Ribosyl-L-homocysteine => L-Homocysteine. S-Ribosyl-L-homocysteine <=> (S)-4,5-Dihydroxypentane-2,3-dione + L-Homocysteine (R01291, EC 4.4.1.21). Catalysed by S-ribosylhomocysteine lyase: luxS (GII14_05075).
5. L-Homocysteine => L-Cystathionine. Reaction R10305. No gene is listed for this step.
6. L-Cystathionine => L-Cysteine. Reaction R01001. No gene is listed for this step.

## Further reactions
N-Acetyl-L-citrulline => L-Citrulline. N-Acetyl-L-citrulline + H2O <=> Acetate + L-Citrulline (R09107, EC 3.5.1.16). Catalysed by acetylornithine deacetylase: argE.
L-Threonine => 2-Oxobutanoate. L-Threonine <=> 2-Oxobutanoate + Ammonia (R00996, EC 4.3.1.19). Catalysed by threonine dehydratase: ilvA (GII14_20095).
O-Phospho-L-homoserine => L-Threonine. O-Phospho-L-homoserine + H2O <=> L-Threonine + Orthophosphate (R01466, EC 4.2.3.1). Catalysed by threonine synthase: thrC (GII14_06825).
D-Fructose 1,6-bisphosphate <=> D-Glyceraldehyde 3-phosphate. D-Fructose 1,6-bisphosphate <=> Glycerone phosphate + D-Glyceraldehyde 3-phosphate (R01068, EC 4.1.2.13). Catalysed by fructose-bisphosphate aldolase, class II: GII14_17485.
L-Arogenate => L-Phenylalanine. L-Arogenate <=> L-Phenylalanine + H2O + CO2 (R00691, EC 4.2.1.51). Catalysed by chorismate mutase / prephenate dehydratase: GII14_06780.
D-Ribose 5-phosphate => 5-Phospho-alpha-D-ribose 1-diphosphate. ATP + D-Ribose 5-phosphate <=> AMP + 5-Phospho-alpha-D-ribose 1-diphosphate (R01049, EC 2.7.6.1). Catalysed by ribose-phosphate pyrophosphokinase: prs (GII14_01845), prs (GII14_16455).
3-Methyl-2-oxobutanoic acid => alpha-Isopropylmalate. alpha-Isopropylmalate + CoA <=> Acetyl-CoA + 3-Methyl-2-oxobutanoic acid + H2O (R01213, EC 2.3.3.13). Catalysed by 2-isopropylmalate synthase: leuA (GII14_01805).
alpha-Isopropylmalate => (2R,3S)-3-Isopropylmalate. (2R,3S)-3-Isopropylmalate <=> alpha-Isopropylmalate (R10170, EC 4.2.1.33). Catalysed by 3-isopropylmalate/(R)-2-methylmalate dehydratase large subunit: leuC; 3-isopropylmalate/(R)-2-methylmalate dehydratase small subunit: leuD.
(2R,3S)-3-Isopropylmalate => 4-Methyl-2-oxopentanoate. (2R,3S)-3-Isopropylmalate + NAD+ <=> 4-Methyl-2-oxopentanoate + CO2 + NADH + H+ (R10052, EC 1.1.1.85). Catalysed by 3-isopropylmalate dehydrogenase: leuB.
L-Aspartate <=> Oxaloacetate. L-Aspartate + 2-Oxoglutarate <=> Oxaloacetate + L-Glutamate (R00355, EC 2.6.1.1). Catalysed by aspartate aminotransferase: GII14_10665, GII14_11635.
L-Aspartate => L-Asparagine. ATP + L-Aspartate + L-Glutamine + H2O <=> AMP + Diphosphate + L-Asparagine + L-Glutamate (R00578, EC 6.3.5.4). Catalysed by asparagine synthase (glutamine-hydrolysing): GII14_12640.
L-Glutamate => L-Glutamine. ATP + L-Glutamate + Ammonia <=> ADP + Orthophosphate + L-Glutamine (R00253, EC 6.3.1.2). Catalysed by glutamine synthetase: GII14_16555, GII14_20555.
L-Glutamine => L-Glutamate. 2 L-Glutamate + NADP+ <=> L-Glutamine + 2-Oxoglutarate + NADPH + H+ (R00114, EC 1.4.1.13). Catalysed by glutamate synthase (NADPH) large chain: gltB (GII14_06435); glutamate synthase (NADPH) small chain: GII14_06430.
L-Threonine <=> Glycine. L-Threonine <=> Glycine + Acetaldehyde (R00751, EC 4.1.2.48). Catalysed by threonine aldolase: ltaE (GII14_06835).
Glycine <=> L-Serine. 5,10-Methylenetetrahydrofolate + Glycine + H2O <=> Tetrahydrofolate + L-Serine (R00945, EC 2.1.2.1). Catalysed by glycine hydroxymethyltransferase: GII14_06905.
L-Serine => Pyruvate. L-Serine <=> Pyruvate + Ammonia (R00220, EC 4.3.1.17, 4.3.1.19). Catalysed by L-serine dehydratase: GII14_08200, GII14_17550; threonine dehydratase: ilvA.
2-Oxoglutarate <=> L-Glutamate. L-Alanine + 2-Oxoglutarate <=> Pyruvate + L-Glutamate (R00258, EC 2.6.1.2). Catalysed by alanine-synthesizing transaminase: GII14_11070.
(S)-1-Pyrroline-5-carboxylate => L-Proline. L-Proline + NAD+ <=> (S)-1-Pyrroline-5-carboxylate + NADH + H+ (R01248, EC 1.5.1.2). Catalysed by pyrroline-5-carboxylate reductase: GII14_16075.
O-Phospho-L-serine => L-Cysteine. O-Phospho-L-serine + Hydrogen sulfide <=> L-Cysteine + Orthophosphate (R07274, EC 2.5.1.47). Catalysed by cysteine synthase: cysK.
L-Phenylalanine => L-Tyrosine. Tetrahydrobiopterin + L-Phenylalanine + Oxygen <=> Dihydrobiopterin + L-Tyrosine + H2O (R01795, EC 1.14.16.1). Catalysed by phenylalanine-4-hydroxylase: GII14_14815.
L-Histidinol => L-Histidine. L-Histidinol + 2 NAD+ + H2O <=> L-Histidine + 2 NADH + 2 H+ (R01158, EC 1.1.1.23). Catalysed by histidinol dehydrogenase: hisD.
L-Leucine <=> 4-Methyl-2-oxopentanoate. L-Leucine + 2-Oxoglutarate <=> 4-Methyl-2-oxopentanoate + L-Glutamate (R01090, EC 2.6.1.42). Catalysed by branched-chain amino acid aminotransferase: GII14_19825.

## Modules complete in this genome
Valine/isoleucine biosynthesis, pyruvate => valine / 2-oxobutanoate => isoleucine (M00019)
Serine biosynthesis, glycerate-3P => serine (M00020)
Cysteine biosynthesis, serine => cysteine (M00021)
Shikimate pathway, phosphoenolpyruvate + erythrose-4P => chorismate (M00022)
Tryptophan biosynthesis, chorismate => tryptophan (M00023)
Histidine biosynthesis, PRPP => histidine (M00026)
Ornithine biosynthesis, glutamate => ornithine (M00028)
Citrate cycle, first carbon oxidation, oxaloacetate => 2-oxoglutarate (M00010)
Glycolysis, core module involving three-carbon compounds (M00002)
PRPP biosynthesis, ribose-5P => PRPP (M00005)
Pentose phosphate pathway, non-oxidative phase, fructose-6P => ribose-5P (M00007)
Proline biosynthesis, glutamate => proline (M00015)
Lysine biosynthesis, succinyl-DAP pathway, aspartate => lysine (M00016)
Methionine biosynthesis, aspartate => homoserine => methionine (M00017)
Threonine biosynthesis, aspartate => homoserine => threonine (M00018)
Isoleucine biosynthesis, threonine => 2-oxobutanoate => isoleucine (M00570)
Leucine biosynthesis, 2-oxoisovalerate => 2-oxoisocaproate (M00432)
Arginine biosynthesis, ornithine => arginine (M00844)
